Phosphatidylcholine Biosynthesis PC(18:3(6Z,9Z,12Z)/24:0) (SMP0070225, PW071241)

Organism: Mus musculus
Category: Metabolite Pathway / Metabolic

Summary:
Phosphatidylcholines (PC) are a class of phospholipids that incorporate a phosphocholine headgroup into a diacylglycerol backbone. They are the most abundant phospholipid in eukaryotic cell membranes and has both structural and signalling roles. In eukaryotes, there exist two phosphatidylcholine biosynthesis pathways: the Kennedy pathway and the methylation pathway. The Kennedy pathway begins with the direct phosphorylation of free choline into phosphocholine followed by conversion into CDP-choline and subsequently phosphatidylcholine. It is the major synthesis route in animals. The methylation pathway involves the 3 successive methylations of phosphatidylethanolamine to form phosphatidylcholine. The first reaction of the Kennedy pathway involves the cytosol-localized enzyme choline/ethanolamine kinase catalyzing the conversion of choline into phosphocholine. Second, choline-phosphate cytidylyltransferase, localized to the endoplasmic reticulum membrane, catalyzes the conversion of phosphocholine to CDP-choline. Last, choline/ethanolaminephosphotransferase catalyzes phosphatidylcholine biosynthesis from CDP-choline. It requires either magnesium or manganese ions as cofactors. A parallel Kennedy pathway forms phosphatidylethanolamine from ethanolamine - the only difference being a different enzyme, ethanolamine-phosphate cytidylyltransferase, catalyzing the second step. Phosphatidylethanolamine is also synthesized from phosphatidylserine in the mitochondrial membrane by phosphatidylserine decarboxylase. Phosphatidylethanolamine funnels into the methylation pathway in which phosphatidylethanolamine N-methyltransferase (PEMT) then catalyzes three sequential N-methylation steps to convert phosphatidylethanolamine to phosphatidylcholine. PEMT uses S-adenosyl-L-methionine as a methyl donor.

Reactions:
1. PS(18:3(6Z,9Z,12Z)/24:0) => Carbon dioxide + PE(18:3(6Z,9Z,12Z)/24:0); enzyme: Phosphatidylserine decarboxylase proenzyme, mitochondrial (Pisd)
2. Transport: PE(18:3(6Z,9Z,12Z)/24:0) [Endoplasmic Reticulum Membrane] => PE(18:3(6Z,9Z,12Z)/24:0) [Mitochondrial membrane]
3. Transport: PE(18:3(6Z,9Z,12Z)/24:0) [Mitochondrial Inner Membrane] => PE(18:3(6Z,9Z,12Z)/24:0) [Mitochondrial membrane]
4. S-Adenosylmethionine + PE(18:3(6Z,9Z,12Z)/24:0) => S-Adenosylhomocysteine + PE-NMe(18:3(6Z,9Z,12Z)/24:0); enzyme: Phosphatidylethanolamine N-methyltransferase (Pemt)
5. PE-NMe(18:3(6Z,9Z,12Z)/24:0) + S-Adenosylmethionine => S-Adenosylhomocysteine + PE-NMe2(18:3(6Z,9Z,12Z)/24:0); enzyme: Phosphatidylethanolamine N-methyltransferase (Pemt); EC 2.1.1.71
6. PE-NMe2(18:3(6Z,9Z,12Z)/24:0) + S-Adenosylmethionine => S-Adenosylhomocysteine + PC(18:3(6Z,9Z,12Z)/24:0); enzyme: Phosphatidylethanolamine N-methyltransferase (Pemt); EC 2.1.1.71
7. Transport: PC(18:3(6Z,9Z,12Z)/24:0) [Endoplasmic Reticulum Membrane] => PC(18:3(6Z,9Z,12Z)/24:0) [Mitochondrial membrane]
8. Ethanolamine + Adenosine triphosphate => Adenosine diphosphate + Hydrogen Ion + O-Phosphoethanolamine; enzyme: Choline kinase alpha (Chka); EC 2.7.1.82
9. Cytidine triphosphate + O-Phosphoethanolamine => CDP-Ethanolamine + Pyrophosphate; enzyme: Ethanolamine-phosphate cytidylyltransferase (Pcyt2); EC 2.7.7.14
10. CDP-Ethanolamine + DG(18:3(6Z,9Z,12Z)/24:0/0:0) => Cytidine monophosphate + PE(18:3(6Z,9Z,12Z)/24:0); enzyme: Choline/ethanolaminephosphotransferase 1 (Cept1)
11. Choline + Adenosine triphosphate => Adenosine diphosphate + Phosphorylcholine; enzyme: Choline kinase alpha (Chka)
12. Cytidine triphosphate + Phosphorylcholine => CDP-Choline + Pyrophosphate; enzyme: Choline-phosphate cytidylyltransferase A (Pcyt1a); EC 2.7.7.15
13. CDP-Choline + DG(18:3(6Z,9Z,12Z)/24:0/0:0) => Cytidine monophosphate + Hydrogen Ion + PC(18:3(6Z,9Z,12Z)/24:0); enzyme: Choline/ethanolaminephosphotransferase 1 (Cept1)

Proteins:
Choline-phosphate cytidylyltransferase A (Pcyt1a, P49586); Ethanolamine-phosphate cytidylyltransferase (Pcyt2, Q922E4); Choline kinase alpha (Chka, O54804); Choline/ethanolaminephosphotransferase 1 (Cept1, Q8BGS7); Phosphatidylethanolamine N-methyltransferase (Pemt, Q61907); Phosphatidylserine decarboxylase proenzyme, mitochondrial (Pisd, Q8BSF4)

Metabolites:
Adenosine diphosphate; Adenosine triphosphate; CDP-Choline; CDP-Ethanolamine; Carbon dioxide; Choline; Cytidine monophosphate; Cytidine triphosphate; DG(18:3(6Z,9Z,12Z)/24:0/0:0); Ethanolamine; Hydrogen Ion; O-Phosphoethanolamine; PC(18:3(6Z,9Z,12Z)/24:0); PE(18:3(6Z,9Z,12Z)/24:0); PE-NMe(18:3(6Z,9Z,12Z)/24:0); PE-NMe2(18:3(6Z,9Z,12Z)/24:0); PS(18:3(6Z,9Z,12Z)/24:0); Phosphorylcholine; Pyrophosphate; S-Adenosylhomocysteine; S-Adenosylmethionine

References:
PMID 15489334, PMID 21183079, PMID 19468303, PMID 15161093, PMID 12693553